Vitamin B6 metabolism in Escherichia coli 96 0107
Subsystem of AGORA2 Escherichia coli 96 0107, a genome-scale metabolic model of Escherichia coli 96 0107, version 2.01. It holds 15 reactions and 20 genes.

- D-Erythrose 4-phosphate + H2O + NAD+ <-> 4-Phospho-D-erythronate + 2 H+ + NADH in the cytosol. Erythrose 4-phosphate dehydrogenase (EC 1.2.1.72), encoded by (BD89_RS14780 or BD89_RS12950) or (BD89_RS06895 or WP_000218480.1).
- 4-Phospho-D-erythronate + NAD+ <-> H+ + NADH + 2-Oxo-3-hydroxy-4-phosphobutanoate in the cytosol. Erythronate 4-phosphate (4per) dehydrogenase (EC 1.1.1.290), encoded by 1005415.3.3130_3.peg.
- L-glutamate + 2-Oxo-3-hydroxy-4-phosphobutanoate <-> 2-Oxoglutarate + O-Phospho-4-hydroxy-L-threonine in the cytosol. O-Phospho-4-hydroxy-L-threonine:2-oxoglutarate aminotransferase (EC 2.6.1.52), encoded by 1005415.3.1207.peg.
- H2O + O-Phospho-4-hydroxy-L-threonine -> 4-Hydroxy-L-threonine + phosphate in the cytosol. 4-Hydroxy-L-threonine synthase (EC 4.2.3.1), encoded by BD89_RS23280 or WP_000781063.1.
- NAD+ + O-Phospho-4-hydroxy-L-threonine <-> 2-Amino-3-oxo-4-phosphonooxybutyrate + H+ + NADH in the cytosol. NAD-dependent threonine 4-phosphate dehydrogenase (EC 1.1.1.262), encoded by 1005415.3.273_6.peg.
- 2-Amino-3-oxo-4-phosphonooxybutyrate + H+ -> 3-Amino-2-oxopropyl phosphate + CO2 in the cytosol. 4-hydroxythreonine-4-phosphate dehydrogenase (EC 1.1.1.262), encoded by BD89_RS23040.
- 3-Amino-2-oxopropyl phosphate + 1-deoxy-D-xylulose 5-phosphate -> 2 H2O + H+ + Pyridoxine 5-phosphate + phosphate in the cytosol. pyridoxine 5-phosphate synthase (EC 2.6.99.2), encoded by 1005415.3.3373.peg.
- O2 + Pyridoxine 5-phosphate -> Hydrogen peroxide + Pyridoxal 5-phosphate in the cytosol. Pyridoxine 5-Phosphate Oxidase (EC 1.4.3.5), encoded by 1005415.3.2261.peg.
- H2O + Pyridoxal 5-phosphate -> phosphate + Pyridoxal in the cytosol. Pyridoxal 5-Phosphate Phosphatase (EC 3.1.3.74), encoded by 1005415.3.1010_16.peg.
- ATP + Pyridoxal -> ADP + H+ + Pyridoxal 5-phosphate in the cytosol. Pyridoxal Kinase (EC 2.7.1.35), encoded by 1005415.3.2259_11.peg or 1005415.3.3226_11.peg.
- NAD+ + Pyridoxine 5-phosphate -> H+ + NADH + Pyridoxal 5-phosphate in the cytosol. pyridoxine 5-phosphate oxidase (anaerboic (EC 1.4.3.5), no gene assigned.
- NAD+ + O-Phospho-4-hydroxy-L-threonine <-> 3-Amino-2-oxopropyl phosphate + CO2 + NADH in the cytosol. 4-(phosphonooxy)threonine:NAD oxidoreductase, encoded by BD89_RS23040.
- ATP + Pyridoxamine -> ADP + H+ + Pyridoxamine 5-phosphate in the cytosol. Pyridoxamine Kinase (EC 2.7.1.35), encoded by (BD89_RS09250 or BD89_RS13660) or (WP_000241671.1 or BD89_RS23285).
- H2O + O2 + Pyridoxamine 5-phosphate -> Hydrogen peroxide + Ammonium + Pyridoxal 5-phosphate in the cytosol. Pyridoxamine 5-Phosphate Oxidase (EC 1.4.3.5), encoded by BD89_RS13650.
- ATP + Pyridoxine -> ADP + H+ + Pyridoxine 5-phosphate in the cytosol. Pyridoxine Kinase (EC 2.7.1.35), encoded by (BD89_RS13660 or BD89_RS09250) or (WP_000241671.1 or BD89_RS23285).

Genes: BD89_RS23280, WP_000781063.1, BD89_RS23040, BD89_RS14780, BD89_RS12950, BD89_RS06895, WP_000218480.1, 1005415.3.1207.peg, 1005415.3.2261.peg, 1005415.3.3373.peg, 1005415.3.3130_3.peg, 1005415.3.273_6.peg, BD89_RS13650, BD89_RS09250, BD89_RS13660, WP_000241671.1, BD89_RS23285, 1005415.3.2259_11.peg, 1005415.3.3226_11.peg, 1005415.3.1010_16.peg